filtered-Reactions.tbl (DriesClose/Validation-PaRMMoSaHN): inosine 5'-phosphate degradation
Organism: an organism or community that the file does not name
28 reactions and 5 genes.

1. Adenosine 5'-monophosphate phosphohydrolase, EC 3.1.3.5
   H2O + AMP → Phosphate + Adenosine  (cytosol)
   Genes: KDHFCO_05215 or KDHFCO_07385

2. Adenosine:phosphate alpha-D-ribosyltransferase, EC 2.4.2.1
   Phosphate + Adenosine ⇌ Adenine + Ribose 1-phosphate  (cytosol)
   Genes: KDHFCO_08290

3. Deoxyadenosine:orthophosphate ribosyltransferase, EC 2.4.2.1
   Phosphate + Deoxyadenosine ⇌ Adenine + deoxyribose-1-phosphate  (cytosol)
   Genes: KDHFCO_08290

4. Deoxyguanosine:orthophosphate ribosyltransferase, EC 2.4.2.2, 2.4.2.4
   Phosphate + Deoxyguanosine ⇌ Guanine + deoxyribose-1-phosphate  (cytosol)
   Genes: KDHFCO_05560 or KDHFCO_08290

5. guanosine:phosphate alpha-D-ribosyltransferase, EC 2.4.2.1
   Phosphate + Guanosine ⇌ Ribose 1-phosphate + Guanine  (cytosol)
   Genes: KDHFCO_08290

6. inosine:phosphate alpha-D-ribosyltransferase, EC 2.4.2.1
   Phosphate + Inosine ⇌ Ribose 1-phosphate + HYXN  (cytosol)
   Genes: KDHFCO_08290

7. Deoxyinosine:orthophosphate ribosyltransferase, EC 2.4.2.2, 2.4.2.4
   Phosphate + Deoxyinosine ⇌ HYXN + deoxyribose-1-phosphate  (cytosol)
   Genes: KDHFCO_05560 or KDHFCO_08290

8. deoxyuridine:orthophosphate 2-deoxy-D-ribosyltransferase, EC 2.4.2.2, 2.4.2.4
   Phosphate + Deoxyuridine ⇌ Uracil + deoxyribose-1-phosphate  (cytosol)
   Genes: KDHFCO_05560 or KDHFCO_08290

9. purine-nucleoside:phosphate ribosyltransferase, EC 2.4.2.1
   Phosphate + Nebularine ⇌ Ribose 1-phosphate + Purine  (cytosol)
   Genes: KDHFCO_08290

10. Cytidine-5'-monophosphate phosphohydrolase, EC 3.1.3.5
   H2O + CMP → Phosphate + Cytidine  (cytosol)
   Genes: KDHFCO_05215 or KDHFCO_07385

11. Uridine 5'-monophosphate phosphohydrolase, EC 3.1.3.5
   H2O + UMP → Phosphate + Uridine  (cytosol)
   Genes: KDHFCO_05215 or KDHFCO_07385

12. Inosine 5'-monophosphate phosphohydrolase, EC 3.1.3.5
   H2O + IMP → Phosphate + Inosine  (cytosol)
   Genes: KDHFCO_05215 or KDHFCO_07385

13. IMP:NAD+ oxidoreductase, EC 1.1.1.205, 1.2.1.14
   H2O + NAD + IMP ⇌ H+ + NADH + XMP  (cytosol)
   Genes: KDHFCO_01205

14. Xanthosine 5'-phosphate phosphohydrolase, EC 3.1.3.5
   H2O + XMP → Phosphate + Xanthosine  (cytosol)
   Genes: KDHFCO_05215 or KDHFCO_07385

15. Xanthosine:orthophosphate ribosyltransferase, EC 2.4.2.1
   Phosphate + Xanthosine → Ribose 1-phosphate + XAN  (cytosol)
   Genes: KDHFCO_08290

16. Guanosine 5'-monophosphate phosphohydrolase, EC 3.1.3.5
   H2O + GMP → Phosphate + Guanosine  (cytosol)
   Genes: KDHFCO_05215 or KDHFCO_07385

17. Thymidylate 5'-phosphohydrolase, EC 3.1.3.5
   H2O + dTMP → Phosphate + Thymidine  (cytosol)
   Genes: KDHFCO_05215 or KDHFCO_07385

18. 2'-Deoxycytidine 5'-monophosphate phosphohydrolase, EC 3.1.3.5
   H2O + dCMP → Phosphate + Deoxycytidine  (cytosol)
   Genes: KDHFCO_05215 or KDHFCO_07385

19. 2'-Deoxyguanosine 5'-monophosphate phosphohydrolase, EC 3.1.3.5
   H2O + dGMP → Phosphate + Deoxyguanosine  (cytosol)
   Genes: KDHFCO_05215 or KDHFCO_07385

20. 2'-Deoxyadenosine 5'-monophosphate phosphohydrolase, EC 3.1.3.5
   H2O + dAMP → Phosphate + Deoxyadenosine  (cytosol)
   Genes: KDHFCO_05215 or KDHFCO_07385

21. 2'-Deoxyuridine 5'-monophosphate phosphohydrolase, EC 3.1.3.5
   H2O + dUMP → Phosphate + Deoxyuridine  (cytosol)
   Genes: KDHFCO_05215 or KDHFCO_07385

22. Nicotinamide ribonucleotide phosphohydrolase, EC 3.1.3.5
   H2O + Nicotinamide ribonucleotide → Phosphate + N-Ribosylnicotinamide  (cytosol)
   Genes: KDHFCO_05215 or KDHFCO_07385

23. N-Ribosylnicotinamide:orthophosphate ribosyltransferase, EC 2.4.2.1
   Phosphate + N-Ribosylnicotinamide → H+ + Ribose 1-phosphate + Nicotinamide  (cytosol)
   Genes: KDHFCO_08290

24. Nicotinate D-ribonucleotide phosphohydrolase, EC 3.1.3.5
   H2O + Nicotinate ribonucleotide → Phosphate + Nicotinate D-ribonucleoside  (cytosol)
   Genes: KDHFCO_05215 or KDHFCO_07385

25. Nicotinate D-ribonucleoside:orthophosphate ribosyltransferase, EC 2.4.2.1
   Phosphate + Nicotinate D-ribonucleoside → H+ + Ribose 1-phosphate + Niacin  (cytosol)
   Genes: KDHFCO_08290

26. 5'-ribonucleotide phosphohydrolase, EC 3.1.3.5
   H2O + 5'-Ribonucleotide → Phosphate + H+ + Ribonucleoside  (cytosol)
   Genes: KDHFCO_05215 or KDHFCO_07385

27. 5'-nucleotidase (dIMP), EC 3.1.3.5
   H2O + dIMP → Phosphate + Deoxyinosine  (cytosol)
   Genes: KDHFCO_05215 or KDHFCO_07385

28. 6-thioinosine 5'-monophosphate:NAD+ oxidoreductase, EC 1.1.1.205, 1.2.1.14
   H2O + NAD + 6-Thioinosine 5'-monophosphate ⇌ H+ + NADH + 6-Thioxanthine 5'-monophosphate  (cytosol)
   Genes: KDHFCO_01205